KBase model GCF_000007645.1: Propanoate metabolism
Organism: Staphylococcus epidermidis ATCC 12228
3 reactions and 3 genes.
The model file names no subsystems; reactions are grouped by the subsystem or pathway that their identifiers have in BiGG, VMH, KEGG or MetaCyc, so a group may be only a fragment of its pathway.

- CoA + 2-Oxobutyrate <-> Formate + Propionyl-CoA in the cytosol. propanoyl-CoA:formate C-propanoyltransferase (EC 2.3.1.-, 2.3.1.54), encoded by SE0214. KEGG R06987.
- Phosphate + Propionyl-CoA <-> CoA + Propionyl phosphate in the cytosol. propanoyl-CoA:phosphate propanoyltransferase (EC 2.3.1.-, 2.3.1.222, 2.3.1.8), encoded by SE0359. KEGG R00921.
- ATP + Propionate <-> ADP + Propionyl phosphate in the cytosol. ATP:propanoate phosphotransferase (EC 2.7.2.1, 2.7.2.15), encoded by SE1387. KEGG R01353.